Cardiolipin Biosynthesis CL(a-13:0/i-15:0/i-20:0/a-13:0) (SMP0046475, PW047381)

Organism: Homo sapiens
Category: Disease

Summary
Cardiolipin (CL) is an important component of the inner mitochondrial membrane where it constitutes about 20% of the total lipid composition. It is essential for the optimal function of numerous enzymes that are involved in mitochondrial energy metabolism. (Wikipedia) Cardiolipin biosynthesis occurs mainly in the mitochondria, but there also exists an alternative synthesis route for CDP-diacylglycerol that takes place in the endoplasmic reticulum. This second route may supplement this pathway. All membrane-localized enzymes are coloured dark green in the image. First, dihydroxyacetone phosphate (or glycerone phosphate) from glycolysis is used by the cytosolic enzyme glycerol-3-phosphate dehydrogenase [NAD(+)] to synthesize sn-glycerol 3-phosphate. Second, the mitochondrial outer membrane enzyme glycerol-3-phosphate acyltransferase esterifies an acyl-group to the sn-1 position of sn-glycerol 3-phosphate to form 1-acyl-sn-glycerol 3-phosphate (lysophosphatidic acid or LPA). Third, the enzyme 1-acyl-sn-glycerol-3-phosphate acyltransferase converts LPA into phosphatidic acid (PA or 1,2-diacyl-sn-glycerol 3-phosphate) by esterifying an acyl-group to the sn-2 position of the glycerol backbone. PA is then transferred to the inner mitochondrial membrane to continue cardiolipin synthesis. Fourth, magnesium-dependent phosphatidate cytidylyltransferase catalyzes the conversion of PA into CDP-diacylglycerol. Fifth, CDP-diacylglycerol--glycerol-3-phosphate 3-phosphatidyltransferase synthesizes phosphatidylglycerophosphate (PGP). Sixth, phosphatidylglycerophosphatase and protein-tyrosine phosphatase dephosphorylates PGP to form phosphatidylglycerol (PG). Last, cardiolipin synthase catalyzes the synthesis of cardiolipin by transferring a phosphatidyl group from a second CDP-diacylglycerol to PG. It requires a divalent metal cation cofactor. Newly synthesized cardiolipins undergo remodeling, a process carried out by the enzyme tafazzin. A mutated tafazzin gene disrupts this post-synthetic remodeling and causes Barth syndrome (BTHS), an X-linked human disease (PMID: 16973164). BTHS patients seem to lack acyl specificity and consequently, many potential cardiolipin species can exist (PMID: 16226238).

Reactions
1. NADH + Dihydroxyacetone phosphate + Hydrogen Ion => NAD + Glycerol 3-phosphate; catalyst: Glycerol-3-phosphate dehydrogenase [NAD(+)], cytoplasmic (GPD1)
2. Anteisotridecanoyl-CoA + Glycerol 3-phosphate => Coenzyme A + LPA(a-13:0/0:0); catalyst: Glycerol-3-phosphate acyltransferase 1, mitochondrial (GPAM)
3. Isopentadecanoyl-CoA + LPA(a-13:0/0:0) => Coenzyme A + PA(a-13:0/i-15:0); catalyst: 1-acyl-sn-glycerol-3-phosphate acyltransferase epsilon (AGPAT5)
4. Cytidine triphosphate + PA(a-13:0/i-15:0) => CDP-DG(a-13:0/i-15:0) + Pyrophosphate; catalyst: Phosphatidate cytidylyltransferase 2 (CDS2); EC 2.7.7.41
5. CDP-DG(a-13:0/i-15:0) + Glycerol 3-phosphate => Cytidine monophosphate + PGP(a-13:0/i-15:0); catalyst: CDP-diacylglycerol--glycerol-3-phosphate 3-phosphatidyltransferase, mitochondrial (PGS1); EC 2.7.8.5
6. Water + PGP(a-13:0/i-15:0) => PG(a-13:0/i-15:0) + Phosphate; catalyst: Phosphatidylglycerophosphatase and protein-tyrosine phosphatase 1 (PTPMT1)
7. CDP-DG(i-20:0/a-13:0) + PG(a-13:0/i-15:0) => Cytidine monophosphate + CL(a-13:0/i-15:0/i-20:0/a-13:0); catalyst: Cardiolipin synthase (CRLS1)

Linked pathways
Glycolysis via Dihydroxyacetone phosphate

Proteins
Phosphatidate cytidylyltransferase 2 (CDS2, O95674); Cardiolipin synthase (CRLS1, Q9UJA2); CDP-diacylglycerol--glycerol-3-phosphate 3-phosphatidyltransferase, mitochondrial (PGS1, Q32NB8); Glycerol-3-phosphate acyltransferase 1, mitochondrial (GPAM, Q9HCL2); Glycerol-3-phosphate dehydrogenase [NAD(+)], cytoplasmic (GPD1, P21695); Phosphatidylglycerophosphatase and protein-tyrosine phosphatase 1 (PTPMT1, Q8WUK0); 1-acyl-sn-glycerol-3-phosphate acyltransferase epsilon (AGPAT5, Q9NUQ2)

Metabolites
Anteisotridecanoyl-CoA; CDP-DG(a-13:0/i-15:0); CDP-DG(i-20:0/a-13:0); CL(a-13:0/i-15:0/i-20:0/a-13:0); Coenzyme A; Cytidine monophosphate; Cytidine triphosphate; Dihydroxyacetone phosphate; Glycerol 3-phosphate; Hydrogen Ion; Isopentadecanoyl-CoA; LPA(a-13:0/0:0); NAD; NADH; PA(a-13:0/i-15:0); PG(a-13:0/i-15:0); PGP(a-13:0/i-15:0); Phosphate; Pyrophosphate; Water

References
PMID 16678169, PMID 21173190, PMID 22409430, PMID 18238778, PMID 16460752, PMID 24549054, PMID 7772607, PMID 14702039, PMID 17974005